One subsystem of 352_or_mb1_mdr_rdr_dp_mb2_lib_bz_fix (JorgeAEP/JorgeEspejel_MasterThesis), a genome-scale metabolic model of an organism or community that the file does not name: 5 reactions and 7 genes.
The model file names no subsystems; reactions are grouped by the subsystem or pathway that their identifiers have in BiGG, VMH, KEGG or MetaCyc, so a group may be only a fragment of its pathway.

- Adenosine 5'-phosphosulfate + Reduced thioredoxin => AMP + 2 H+ + Sulfite + Oxidized thioredoxin in the cytosol. Adenosine 5'-phosphosulfate reductase; (EC 1.8.4.10), encoded by HDIOOA_00812 or HDIOOA_01276 or HDIOOA_03330.
- Adenosine 5'-phosphosulfate + Glutaredoxin (reduced) => AMP + Glutaredoxin (oxidized) + 2 H+ + Sulfite in the cytosol. Adenosine 5  phosphosulfate reductase, encoded by HDIOOA_00885 or HDIOOA_01899.
- Reduced FMN + O2 + Pentanesulfonate => FMN + H+ + H2O + Sulfite + Pentanal in the cytosol. FMNH2 dependent monooxygenase  pentanesulfonate, encoded by HDIOOA_00725.
- Reduced FMN + O2 + Taurine => Aminoacetaldehyde + FMN + H+ + H2O + Sulfite in the cytosol. FMNH2 dependent monooxygenase, encoded by HDIOOA_00725.
- Aminoacetaldehyde + H2O + NAD+ <=> Glycine + 2 H+ + NADH in the cytosol. Aminoacetaldehyde oxidation, encoded by HDIOOA_02230.

Genes: HDIOOA_02230, HDIOOA_00812, HDIOOA_01276, HDIOOA_03330, HDIOOA_00885, HDIOOA_01899, HDIOOA_00725

Subsystem: Sulfur metabolism